# Carbon metabolism - Leptotrichia mesophila
KEGG pathway lmes01200
Organism: Leptotrichia mesophila (Prokaryotes > Bacteria > Fusobacteriota > Leptotrichia)
Derived from the reference map by orthology, which does not show that the pathway is active here.
Only part of this genome's gene assignments is listed here.
Class: Pathway map

[Glycolysis (Embden-Meyerhof pathway), glucose => pyruvate (module M00001, complete in this genome)]
Step 1: alpha-D-Glucose => alpha-D-Glucose 6-phosphate. Reaction R01786 or R02189 or R09085.
Step 2: alpha-D-Glucose 6-phosphate <=> D-Fructose 6-phosphate. Reaction R13199.
Step 3: D-Fructose 6-phosphate => D-Fructose 1,6-bisphosphate. ATP + D-Fructose 6-phosphate <=> ADP + D-Fructose 1,6-bisphosphate (R00756, EC 2.7.1.11). Catalysed by 6-phosphofructokinase 1: pfkA (AB8B23_05215).
Step 4: D-Fructose 1,6-bisphosphate <=> Glycerone phosphate + D-Glyceraldehyde 3-phosphate (R01068, EC 4.1.2.13). Catalysed by fructose-bisphosphate aldolase, class II: AB8B23_01140.
Step 5: Glycerone phosphate <=> D-Glyceraldehyde 3-phosphate. D-Glyceraldehyde 3-phosphate <=> Glycerone phosphate (R01015, EC 5.3.1.1). Catalysed by triosephosphate isomerase (TIM): tpiA (AB8B23_02990).
Step 6: D-Glyceraldehyde 3-phosphate <=> 3-Phospho-D-glyceroyl phosphate. D-Glyceraldehyde 3-phosphate + Orthophosphate + NAD+ <=> 3-Phospho-D-glyceroyl phosphate + NADH + H+ (R01061, EC 1.2.1.12). Catalysed by glyceraldehyde 3-phosphate dehydrogenase (phosphorylating): gap (AB8B23_11530).
Step 7: 3-Phospho-D-glyceroyl phosphate <=> 3-Phospho-D-glycerate. ATP + 3-Phospho-D-glycerate <=> ADP + 3-Phospho-D-glyceroyl phosphate (R01512, EC 2.7.2.3). Catalysed by phosphoglycerate kinase: pgk (AB8B23_10765).
Step 8: 3-Phospho-D-glycerate <=> 2-Phospho-D-glycerate. 2-Phospho-D-glycerate <=> 3-Phospho-D-glycerate (R01518, EC 5.4.2.11, 5.4.2.12). Catalysed by 2,3-bisphosphoglycerate-dependent phosphoglycerate mutase: gpmA (AB8B23_11335); 2,3-bisphosphoglycerate-independent phosphoglycerate mutase: gpmI (AB8B23_02825).
Step 9: 2-Phospho-D-glycerate <=> Phosphoenolpyruvate. 2-Phospho-D-glycerate <=> Phosphoenolpyruvate + H2O (R00658, EC 4.2.1.11). Catalysed by enolase 1/2/3: eno (AB8B23_11250).
Step 10: Phosphoenolpyruvate => Pyruvate. ATP + Pyruvate <=> ADP + Phosphoenolpyruvate (R00200, EC 2.7.1.40). Catalysed by pyruvate kinase: pykF (AB8B23_05220).

[Pyruvate oxidation, pyruvate => acetyl-CoA (module M00307, complete in this genome)]
Step 1: Pyruvate + Thiamin diphosphate => 2-(alpha-Hydroxyethyl)thiamine diphosphate. Reaction R00014.
Step 2: 2-(alpha-Hydroxyethyl)thiamine diphosphate + Enzyme N6-(lipoyl)lysine => [Dihydrolipoyllysine-residue acetyltransferase] S-acetyldihydrolipoyllysine + Thiamin diphosphate. Reaction R03270.
Step 3: [Dihydrolipoyllysine-residue acetyltransferase] S-acetyldihydrolipoyllysine => Acetyl-CoA + Enzyme N6-(dihydrolipoyl)lysine. Reaction R02569.
- Alternative to steps 1-3: Pyruvate => Acetyl-CoA. Pyruvate + CoA + NAD+ <=> Acetyl-CoA + CO2 + NADH + H+ (R00209, EC 1.2.1.104). Catalysed by dihydrolipoyl dehydrogenase: lpdA (AB8B23_03785). Alternatively: 2 Reduced ferredoxin + Acetyl-CoA + CO2 + 2 H+ <=> 2 Oxidized ferredoxin + Pyruvate + CoA (R01196, EC 1.2.7.1). Catalysed by pyruvate-ferredoxin/flavodoxin oxidoreductase: nifJ (AB8B23_02185). Alternatively: Pyruvate + CoA + Oxidized flavodoxin <=> Acetyl-CoA + CO2 + Reduced flavodoxin (R10866, EC 1.2.8.1). Catalysed by pyruvate-ferredoxin/flavodoxin oxidoreductase: nifJ.
Step 4: Enzyme N6-(dihydrolipoyl)lysine => Enzyme N6-(lipoyl)lysine. Enzyme N6-(dihydrolipoyl)lysine + NAD+ <=> Enzyme N6-(lipoyl)lysine + NADH + H+ (R07618, EC 1.8.1.4). Catalysed by dihydrolipoyl dehydrogenase: lpdA.

[Cysteine biosynthesis, serine => cysteine (module M00021, complete in this genome)]
Step 1: L-Serine => O-Acetyl-L-serine. L-Serine + Acetyl-CoA <=> O-Acetyl-L-serine + CoA (R00586, EC 2.3.1.30). Catalysed by serine O-acetyltransferase: epsC (AB8B23_00255).
Step 2: O-Acetyl-L-serine + Hydrogen sulfide => L-Cysteine. O-Acetyl-L-serine + Hydrogen sulfide <=> L-Cysteine + Acetate (R00897, EC 2.5.1.47). Catalysed by cysteine synthase: cysK (AB8B23_00260).

[Citrate cycle, first carbon oxidation, oxaloacetate => 2-oxoglutarate (module M00010, complete in this genome)]
Step 1: Oxaloacetate + Acetyl-CoA <=> Citrate. Citrate + CoA <=> Acetyl-CoA + H2O + Oxaloacetate (R00351, EC 2.3.3.5). Catalysed by 2-methylcitrate synthase: AB8B23_05325.
Step 2: Citrate => Isocitrate. Reaction R01325 then R01900 or R01324.
Step 3: Isocitrate <=> 2-Oxoglutarate. Isocitrate + NAD+ <=> 2-Oxoglutarate + CO2 + NADH + H+ (R00709, EC 1.1.1.41). Catalysed by isocitrate dehydrogenase (NAD+): AB8B23_05320.

[Reductive pentose phosphate cycle (Calvin cycle) (module M00165, partly present)]
Step 1: CO2 + D-Ribulose 1,5-bisphosphate => 3-Phospho-D-glycerate. Reaction R00024.
Step 2: 3-Phospho-D-glycerate <=> 3-Phospho-D-glyceroyl phosphate. Reaction R01512 (pgk), as in step 7 of module M00001.
Step 3: 3-Phospho-D-glyceroyl phosphate <=> D-Glyceraldehyde 3-phosphate. Reaction R01061 (gap), as in step 6 of module M00001.
Step 4: D-Glyceraldehyde 3-phosphate <=> Glycerone phosphate. Reaction R01015 (tpiA), as in step 5 of module M00001.
Step 5: D-Glyceraldehyde 3-phosphate + Glycerone phosphate <=> D-Fructose 1,6-bisphosphate. Reaction R01068 (AB8B23_01140), as in step 4 of module M00001.
Step 6: D-Fructose 1,6-bisphosphate => D-Fructose 6-phosphate. Reaction R00762.
Step 7: D-Fructose 6-phosphate + D-Glyceraldehyde 3-phosphate <=> D-Erythrose 4-phosphate + D-Xylulose 5-phosphate (R01067, EC 2.2.1.1). Catalysed by transketolase: AB8B23_01830, AB8B23_01835.
Step 8: D-Erythrose 4-phosphate + Glycerone phosphate => Sedoheptulose 1,7-bisphosphate. Sedoheptulose 1,7-bisphosphate <=> Glycerone phosphate + D-Erythrose 4-phosphate (R01829, EC 4.1.2.13). Catalysed by fructose-bisphosphate aldolase, class II: AB8B23_01140.
Step 9: From the product of step 7: D-Erythrose 4-phosphate + D-Fructose 6-phosphate <=> Sedoheptulose 7-phosphate + D-Glyceraldehyde 3-phosphate. Reaction R08575.
Step 10: From the product of step 8: Sedoheptulose 1,7-bisphosphate => Sedoheptulose 7-phosphate. Reaction R01845.
Step 11: Sedoheptulose 7-phosphate + D-Glyceraldehyde 3-phosphate <=> D-Ribose 5-phosphate + D-Xylulose 5-phosphate (R01641, EC 2.2.1.1). Catalysed by transketolase: AB8B23_01830, AB8B23_01835.
Step 12: D-Ribose 5-phosphate <=> D-Ribulose 5-phosphate (R01056, EC 5.3.1.6). Catalysed by ribose 5-phosphate isomerase B: rpiB (AB8B23_05710).
Step 13: From the product of step 11: D-Xylulose 5-phosphate <=> D-Ribulose 5-phosphate. D-Ribulose 5-phosphate <=> D-Xylulose 5-phosphate (R01529, EC 5.1.3.1). Catalysed by ribulose-phosphate 3-epimerase: rpe (AB8B23_01165).
Step 14: D-Ribulose 5-phosphate => D-Ribulose 1,5-bisphosphate. Reaction R01523.

[C4-dicarboxylic acid cycle, phosphoenolpyruvate carboxykinase type (module M00170, partly present)]
Step 1: Phosphoenolpyruvate => Oxaloacetate. Orthophosphate + Oxaloacetate <=> H2O + Phosphoenolpyruvate + CO2 (R00345, EC 4.1.1.31). Catalysed by phosphoenolpyruvate carboxylase: ppc (AB8B23_01580).
Step 2: Oxaloacetate <=> L-Aspartate. Reaction R00355.
Step 3: L-Aspartate <=> Oxaloacetate. Reaction R00355.
Step 4: Oxaloacetate => Phosphoenolpyruvate. ATP + Oxaloacetate <=> ADP + Phosphoenolpyruvate + CO2 (R00341, EC 4.1.1.49). Catalysed by phosphoenolpyruvate carboxykinase (ATP): pckA (AB8B23_00085).

[Further reactions]
- Acetyl-CoA => Malonyl-CoA. ATP + Acetyl-CoA + HCO3- <=> ADP + Orthophosphate + Malonyl-CoA (R00742, EC 6.4.1.2). Catalysed by acetyl-CoA carboxylase, biotin carboxylase subunit: accC (AB8B23_02385); acetyl-CoA carboxylase carboxyl transferase subunit alpha: AB8B23_09675; acetyl-CoA carboxylase carboxyl transferase subunit beta: accD (AB8B23_09680); acetyl-CoA carboxylase biotin carboxyl carrier protein: accB (AB8B23_11395).
- Glycine => L-Serine. 5,10-Methylenetetrahydrofolate + Glycine + H2O <=> Tetrahydrofolate + L-Serine (R00945, EC 2.1.2.1). Catalysed by glycine hydroxymethyltransferase: glyA (AB8B23_04140).
- Glycine => Ammonia. Glycine + Tetrahydrofolate + NAD+ <=> 5,10-Methylenetetrahydrofolate + Ammonia + CO2 + NADH + H+ (R01221, EC 1.4.1.27). Catalysed by dihydrolipoyl dehydrogenase: lpdA.
- Acetyl phosphate <=> Acetyl-CoA. Acetyl-CoA + Orthophosphate <=> CoA + Acetyl phosphate (R00230, EC 2.3.1.8). Catalysed by phosphate acetyltransferase: pta (AB8B23_10455).
- 10-Formyltetrahydrofolate => 5,10-Methenyltetrahydrofolate. 5,10-Methenyltetrahydrofolate + H2O <=> 10-Formyltetrahydrofolate + H+ (R01655, EC 3.5.4.9). Catalysed by methylenetetrahydrofolate dehydrogenase (NADP+) / methenyltetrahydrofolate cyclohydrolase: folD (AB8B23_11400).
- 5,10-Methenyltetrahydrofolate => 5,10-Methylenetetrahydrofolate. 5,10-Methylenetetrahydrofolate + NADP+ <=> 5,10-Methenyltetrahydrofolate + NADPH (R01220, EC 1.5.1.5). Catalysed by methylenetetrahydrofolate dehydrogenase (NADP+) / methenyltetrahydrofolate cyclohydrolase: folD.
- 5,10-Methylenetetrahydrofolate => 5-Methyltetrahydrofolate. 5-Methyltetrahydrofolate + NAD+ <=> 5,10-Methylenetetrahydrofolate + NADH + H+ (R07168, EC 1.5.1.54). Catalysed by methylenetetrahydrofolate reductase (NADH): metF (AB8B23_09670).
- Dihydrolipoylprotein => Lipoylprotein. Dihydrolipoylprotein + NAD+ <=> Lipoylprotein + NADH + H+ (R03815, EC 1.8.1.4). Catalysed by dihydrolipoyl dehydrogenase: lpdA.
- 3-Phospho-D-glycerate => 3-Phosphonooxypyruvate. 3-Phospho-D-glycerate + NAD+ <=> 3-Phosphonooxypyruvate + NADH + H+ (R01513, EC 1.1.1.95). Catalysed by D-3-phosphoglycerate dehydrogenase / 2-oxoglutarate reductase: serA (AB8B23_07265).
- Crotonoyl-CoA => Butanoyl-CoA. Butanoyl-CoA + NAD+ <=> Crotonoyl-CoA + NADH + H+ (R01171, EC 1.3.1.44). Catalysed by enoyl-[acyl-carrier protein] reductase / trans-2-enoyl-CoA reductase (NAD+): fabV (AB8B23_08200).
- D-Glyceraldehyde 3-phosphate => 3-Phospho-D-glycerate. D-Glyceraldehyde 3-phosphate + NADP+ + H2O <=> 3-Phospho-D-glycerate + NADPH + H+ (R01058, EC 1.2.1.9). Catalysed by glyceraldehyde-3-phosphate dehydrogenase (NADP+): AB8B23_01390.
- 2-Oxoglutarate => Succinyl-CoA. 2-Oxoglutarate + CoA + NAD+ <=> Succinyl-CoA + CO2 + NADH + H+ (R08549, EC 1.2.1.105). Catalysed by dihydrolipoyl dehydrogenase: lpdA.
- L-Serine => Ammonia + Pyruvate. L-Serine <=> Pyruvate + Ammonia (R00220, EC 4.3.1.19). Catalysed by threonine dehydratase: ilvA (AB8B23_06895).

[Modules complete in this genome]
- Cysteine biosynthesis, serine => cysteine (M00021)
- Citrate cycle, first carbon oxidation, oxaloacetate => 2-oxoglutarate (M00010)
- Glycolysis, core module involving three-carbon compounds (M00002)
- Glycolysis (Embden-Meyerhof pathway), glucose => pyruvate (M00001)
- Phosphate acetyltransferase-acetate kinase pathway, acetyl-CoA => acetate (M00579)
- Pyruvate oxidation, pyruvate => acetyl-CoA (M00307)
